Lactobacillus kefiranofaciens subsp. kefirgranum DSM 10550 = JCM 8572 (Tjmoutinho/Lactobacillus): Glycerophospholipid metabolism
Organism: Lactobacillus kefiranofaciens subsp. kefirgranum DSM 10550 = JCM 8572
9 reactions and 12 genes.
The model file names no subsystems; reactions are grouped by the subsystem or pathway that their identifiers have in BiGG, VMH, KEGG or MetaCyc, so a group may be only a fragment of its pathway.

reaction | equation | compartment | EC | gene rule | PMID
sn-Glycero-3-phosphocholine glycerophosphohydrolase | H2O + Glycerophosphocholine => H+ + Glycerol-3-phosphate + Choline | cytosol | 3.1.4.2, 3.1.4.46 | 1423828_._3_._peg_._1557 or 1423828_._3_._peg_._2199 or 1423828_._3_._peg_._746 or 1423828_._3_._peg_._747 or 1423828_._3_._peg_._748 | -
sn-Glycerol-3-phosphate:NADP+ 2-oxidoreductase | NADP + Glycerol-3-phosphate <=> NADPH + H+ + Glycerone-phosphate | cytosol | 1.1.1.94 | 1423828_._3_._peg_._1573 or 1423828_._3_._peg_._1573 | -
sn-Glycerol-3-phosphate:NAD+ 2-oxidoreductase | NAD + Glycerol-3-phosphate <=> NADH + H+ + Glycerone-phosphate | cytosol | 1.1.1.8, 1.1.1.94 | 1423828_._3_._peg_._1573 or 1423828_._3_._peg_._1573 | -
Acyl-CoA:glycerone-phosphate O-acyltransferase | Glycerone-phosphate + Acyl-CoA <=> CoA + Acylglycerone phosphate | cytosol | 2.3.1.42 | 1423828_._3_._peg_._592 | -
CTP:sn-glycerol-3-phosphate cytidylyltransferase | CTP + Glycerol-3-phosphate <=> PPi + CDPglycerol | cytosol | 2.7.7.39 | 1423828_._3_._peg_._1539 or 1423828_._3_._peg_._1540 | -
ATP:choline phosphotransferase | ATP + Choline <=> ADP + H+ + Phosphocholine | cytosol | 2.7.1.32 | 1423828_._3_._peg_._1664 | -
CTP:ethanolamine-phosphate cytidylyltransferase | CTP + Phosphoethanolamine <=> PPi + CDPethanolamine | cytosol | 2.7.7.14 | 1423828_._3_._peg_._1762 | -
sn-Glycero-3-phosphoethanolamine glycerophosphohydrolase | H2O + Glycerophosphoethanolamine => H+ + Glycerol-3-phosphate + Aminoethanol | cytosol | 3.1.4.2, 3.1.4.46 | 1423828_._3_._peg_._1557 or 1423828_._3_._peg_._2199 or 1423828_._3_._peg_._746 or 1423828_._3_._peg_._747 or 1423828_._3_._peg_._748 | -
ethanolamine ammonia-lyase (acetaldehyde-forming) | Aminoethanol => NH3 + Acetaldehyde | cytosol | 4.3.1.7 | 1423828_._3_._peg_._2740 | -

Genes: 1423828_._3_._peg_._2740, 1423828_._3_._peg_._1573, 1423828_._3_._peg_._1557, 1423828_._3_._peg_._2199, 1423828_._3_._peg_._746, 1423828_._3_._peg_._747, 1423828_._3_._peg_._748, 1423828_._3_._peg_._1762, 1423828_._3_._peg_._1664, 1423828_._3_._peg_._592, 1423828_._3_._peg_._1539, 1423828_._3_._peg_._1540